# Cardiolipin Biosynthesis CL(12:0/13:0/i-22:0/i-24:0) (SMP0189915, PW191607)

Organism: Homo sapiens
Category: Metabolite Pathway / Metabolic

## Reactions among these elements
1. Dihydroxyacetone phosphate + NADH => Glycerol 3-phosphate + NAD; catalysed by Glycerol-3-phosphate dehydrogenase [NAD(+)], cytoplasmic (GPD1)
2. Lauroyl-CoA + Glycerol 3-phosphate => Coenzyme A + LysoPA(12:0/0:0); catalysed by Glycerol-3-phosphate acyltransferase (GPAM), glycerol-3-phosphate acyltransferase

## Proteins
Glycerol-3-phosphate dehydrogenase [NAD(+)], cytoplasmic (GPD1, P21695); 1-Acyl-sn-glycerol-3-phosphate acyltransferase epsilon (AGPAT5, Q9NUQ2); Phosphatidate cytidylyltransferase 2 (CDS2, O95674); CDP-diacylglycerol--glycerol-3-phosphate 3-phosphatidyltransferase, mitochondrial (PGS1, Q32NB8); Phosphatidylglycerophosphatase and protein-tyrosine phosphatase 1 (PTPMT1, Q8WUK0); Cardiolipin synthase (CRLS1, Q9UJA2); Glycerol-3-phosphate acyltransferase

## Genes in the diagram
GPAM

## Metabolites
CDP-DG(i-22:0/i-24:0); Coenzyme A; Cytidine monophosphate; Cytidine triphosphate; Dihydroxyacetone phosphate; Glycerol 3-phosphate; Hydrogen Ion; Lauroyl-CoA; LysoPA(12:0/0:0); NAD; NADH; PG(16:0/16:0); Phosphate; Pyrophosphate; Tridecanoyl-CoA; Water

## Summary
Cardiolipin (CL) is an important component of the inner mitochondrial membrane where it constitutes about 20% of the total lipid composition. It is essential for the optimal function of numerous enzymes that are involved in mitochondrial energy metabolism (Wikipedia). Cardiolipin biosynthesis occurs mainly in the mitochondria, but there also exists an alternative synthesis route for CDP-diacylglycerol that takes place in the endoplasmic reticulum. This second route may supplement this pathway. All membrane-localized enzymes are coloured dark green in the image. First, dihydroxyacetone phosphate (or glycerone phosphate) from glycolysis is used by the cytosolic enzyme glycerol-3-phosphate dehydrogenase [NAD(+)] to synthesize sn-glycerol 3-phosphate. Second, the mitochondrial outer membrane enzyme glycerol-3-phosphate acyltransferase esterifies an acyl-group to the sn-1 position of sn-glycerol 3-phosphate to form 1-acyl-sn-glycerol 3-phosphate (lysophosphatidic acid or LPA). Third, the enzyme 1-acyl-sn-glycerol-3-phosphate acyltransferase converts LPA into phosphatidic acid (PA or 1,2-diacyl-sn-glycerol 3-phosphate) by esterifying an acyl-group to the sn-2 position of the glycerol backbone. PA is then transferred to the inner mitochondrial membrane to continue cardiolipin synthesis. Fourth, magnesium-dependent phosphatidate cytidylyltransferase catalyzes the conversion of PA into CDP-diacylglycerol. Fifth, CDP-diacylglycerol--glycerol-3-phosphate 3-phosphatidyltransferase synthesizes phosphatidylglycerophosphate (PGP). Sixth, phosphatidylglycerophosphatase and protein-tyrosine phosphatase dephosphorylates PGP to form phosphatidylglycerol (PG). Last, cardiolipin synthase catalyzes the synthesis of cardiolipin by transferring a phosphatidyl group from a second CDP-diacylglycerol to PG. It requires a divalent metal cation cofactor.

## References
PMID 16678169, PMID 21173190, PMID 22409430, PMID 18238778, PMID 16460752, PMID 24549054, PMID 7772607, PMID 14702039, PMID 17974005